Pathway: Vitamin B6 metabolism - Devosia sp. MC521
KEGG pathway devo00750
Organism: Devosia sp. MC521 (Prokaryotes > Bacteria > Alphaproteobacteria > Devosia)
The steps and any description are KEGG's general ones. This genome's genes are matched to them by orthology.
Class: Metabolism > Metabolism of cofactors and vitamins

Pyridoxal phosphate biosynthesis, erythrose-4P => pyridoxal-P (module M00124, partly present):
1. D-Erythrose 4-phosphate <=> 4-Phospho-D-erythronate. Reaction R01825. No gene is listed for this step.
2. 4-Phospho-D-erythronate <=> 2-Oxo-3-hydroxy-4-phosphobutanoate. Reaction R04210. No gene is listed for this step.
3. 2-Oxo-3-hydroxy-4-phosphobutanoate <=> O-Phospho-4-hydroxy-L-threonine. O-Phospho-4-hydroxy-L-threonine + 2-Oxoglutarate <=> 2-Oxo-3-hydroxy-4-phosphobutanoate + L-Glutamate (R05085, EC 2.6.1.52). Catalysed by phosphoserine aminotransferase: H4N61_14620.
4. O-Phospho-4-hydroxy-L-threonine => 2-Amino-3-oxo-4-phosphonooxybutyrate. O-Phospho-4-hydroxy-L-threonine + NAD+ <=> 2-Amino-3-oxo-4-phosphonooxybutyrate + NADH + H+ (R05681, EC 1.1.1.262). Catalysed by 4-hydroxythreonine-4-phosphate dehydrogenase: pdxA (H4N61_04825).
5. 2-Amino-3-oxo-4-phosphonooxybutyrate => 3-Amino-2-oxopropyl phosphate. 2-Amino-3-oxo-4-phosphonooxybutyrate <=> 3-Amino-2-oxopropyl phosphate + CO2 (R07406, EC 1.1.1.262). Catalysed by 4-hydroxythreonine-4-phosphate dehydrogenase: pdxA.
6. 3-Amino-2-oxopropyl phosphate => Pyridoxine phosphate. 3-Amino-2-oxopropyl phosphate + 1-Deoxy-D-xylulose 5-phosphate <=> Pyridoxine phosphate + Orthophosphate + 2 H2O (R05838, EC 2.6.99.2). Catalysed by pyridoxine 5-phosphate synthase: H4N61_11660.
7. Pyridoxine phosphate => Pyridoxal phosphate. Pyridoxine phosphate + Oxygen <=> Hydrogen peroxide + Pyridoxal phosphate (R00278, EC 1.4.3.5). Catalysed by pyridoxamine 5'-phosphate oxidase: pdxH (H4N61_16940).

Further reactions:
- O-Phospho-4-hydroxy-L-threonine => 4-Hydroxy-L-threonine. O-Phospho-4-hydroxy-L-threonine + H2O <=> 4-Hydroxy-L-threonine + Orthophosphate (R05086, EC 4.2.3.1). Catalysed by threonine synthase: H4N61_02380.
- Pyridoxine <=> Pyridoxal. Pyridoxine + Oxygen <=> Pyridoxal + Hydrogen peroxide (R01711, EC 1.4.3.5). Catalysed by pyridoxamine 5'-phosphate oxidase: pdxH.
- Pyridoxamine phosphate => Pyridoxal phosphate. Pyridoxamine phosphate + H2O + Oxygen <=> Pyridoxal phosphate + Ammonia + Hydrogen peroxide (R00277, EC 1.4.3.5). Catalysed by pyridoxamine 5'-phosphate oxidase: pdxH.
- Pyridoxamine <=> Pyridoxal. Pyridoxamine + H2O + Oxygen <=> Pyridoxal + Ammonia + Hydrogen peroxide (R01710, EC 1.4.3.5). Catalysed by pyridoxamine 5'-phosphate oxidase: pdxH.
